One subsystem of AGORA2 Streptococcus agalactiae GB00561, a genome-scale metabolic model of Streptococcus agalactiae GB00561, version 2.01: 5 reactions and 11 genes.

reaction | equation | compartment | EC | gene rule | PMID
S-Alkyl-L-cysteine S-oxide alkyl-sulfenate-lyase | S-Alkyl-L-cysteine S-oxide <-> 2-aminoacrylic acid + Alkyl sulfenate | cytosol | - | WP_000568323.1 or SAG0330_RS118280 | -
thiol-containing-reductant:hydroperoxide oxidoreductase | 2 Aryl thiol + Hydroperoxide <-> H2O + alcohol + Oxidized thiol-containing reductant (R-S-S-R) | cytosol | - | WP_000060540.1 | -
2-mercaptoethanesulfonate,acetoacetate:NADP+ oxidoreductase | Acetoacetate + Coenzyme M + NADP+ <-> CO2 + NADPH + 2-(2-Oxopropylthio)ethanesulfonate | cytosol | - | WP_000272353.1 | -
Thioredoxin reductase (EC 1.8.1.9) | H+ + NADPH + Oxidized thioredoxin <-> NADP+ + Reduced thioredoxin | cytosol | 1.8.1.9 | SAG0330_RS112395 or SAG0330_RS121970 | -
Thiosulfate thiol sulfurtransferase | 2 Reduced glutathione + thiosulfate(2-) <-> Oxidized glutathione + Hydrogen sulfide + Sulfite | cytosol | - | WP_000638895.1 or WP_000863500.1 or WP_000173341.1 or SAG0330_RS118065 or WP_000639605.1 | -

Genes: WP_000568323.1, SAG0330_RS118280, WP_000060540.1, WP_000272353.1, SAG0330_RS112395, SAG0330_RS121970, WP_000638895.1, WP_000863500.1, WP_000173341.1, SAG0330_RS118065, WP_000639605.1

Subsystem: Sulfur metabolism